glutaminyl-tRNAgln biosynthesis via transamidation in an organism or community that the file does not name
Subsystem of GCA_030296915.1 (dienerlab/2026_strain_course), a genome-scale metabolic model of an organism or community that the file does not name. It holds 5 reactions and 2 genes.

- H2O + L-Glutamine → NH3 + L-Glutamate in the cytosol. L-Glutamine amidohydrolase (EC 3.5.1.38, 3.5.1.2), encoded by AP028031_1_1946.
- ATP + L-Glutamate + tRNA-Glu → PPi + H+ + AMP + L-Glutamyl-tRNA-Glu in the cytosol. L-Glutamate:tRNA(Glu) ligase (AMP-forming) (EC 6.1.1.17), encoded by AP028031_1_1833.
- H2O + L-Asparagine → NH3 + L-Aspartate in the cytosol. L-Asparagine amidohydrolase (EC 3.5.1.38, 3.5.1.2), encoded by AP028031_1_1946.
- L-Aspartate → NH3 + Fumarate in the cytosol. L-Aspartate ammonia-lyase (EC 3.5.1.38, 3.5.1.2), encoded by AP028031_1_1946.
- H2O + D-Glutamine → NH3 + D-Glutamate in the cytosol. D-Glutamine amidohydrolase (EC 3.5.1.38, 3.5.1.2), encoded by AP028031_1_1946.

Genes: AP028031_1_1946, AP028031_1_1833